carveme_com (YunliEricHsieh/IMIC): Transport (part 31 of 31)
Organism: an organism or community that the file does not name
6352 reactions and 5093 genes.
The model file names no subsystems; reactions are grouped by the subsystem or pathway that their identifiers have in BiGG, VMH, KEGG or MetaCyc, so a group may be only a fragment of its pathway.

6205. MNXR157262_e14
   H+ [extracellular space] + MNXM1093968 [extracellular space] + MNXM3 [cytosol_14] + MNXM727276 [cytosol_14] -> MNXM1 [cytosol_14] + MNXM11 [cytosol_14] + MNXM728294 [cytosol_14] + MNXM1094001 [cytosol_14]
   Genes: HLV39_RS02910 or HLV39_RS12835

6206. MNXR157263_e14
   H+ [extracellular space] + MNXM1093967 [extracellular space] + MNXM3 [cytosol_14] + MNXM727276 [cytosol_14] -> MNXM1 [cytosol_14] + MNXM11 [cytosol_14] + MNXM728294 [cytosol_14] + MNXM1093997 [cytosol_14]
   Genes: HLV39_RS02910 or HLV39_RS12835

6207. MNXR157264_e14
   H+ [extracellular space] + MNXM1093970 [extracellular space] + MNXM3 [cytosol_14] + MNXM727276 [cytosol_14] -> MNXM1 [cytosol_14] + MNXM11 [cytosol_14] + MNXM728294 [cytosol_14] + MNXM1094015 [cytosol_14]
   Genes: HLV39_RS02910 or HLV39_RS12835

6208. MNXR157265_e14
   H+ [extracellular space] + MNXM1093969 [extracellular space] + MNXM3 [cytosol_14] + MNXM727276 [cytosol_14] -> MNXM1 [cytosol_14] + MNXM11 [cytosol_14] + MNXM728294 [cytosol_14] + MNXM1094013 [cytosol_14]
   Genes: HLV39_RS02910 or HLV39_RS12835

6209. MNXR157266_e14
   H+ [extracellular space] + 6 acetylthiohexanoic acid [extracellular space] + MNXM3 [cytosol_14] + MNXM727276 [cytosol_14] -> MNXM1 [cytosol_14] + MNXM11 [cytosol_14] + MNXM728294 [cytosol_14] + MNXM1091996 [cytosol_14]
   Genes: HLV39_RS02910

6210. MNXR191426_e14
   Fe(III)dicitrate [extracellular space] + H2O [cytosol_14] + MNXM3 [cytosol_14] -> MNXM1 [cytosol_14] + MNXM9 [cytosol_14] + MNXM40333 [cytosol_14] + MNXM1107801 [cytosol_14]
   Genes: none (spontaneous)

6211. MNXR99508_e14
   Fe(III)dicitrate [extracellular space] + H2O [cytosol_14] + MNXM3 [cytosol_14] -> MNXM1 [cytosol_14] + MNXM9 [cytosol_14] + MNXM40333 [cytosol_14] + 2 MNXM1107753 [cytosol_14] + MNXM726712 [cytosol_14]
   Genes: HLV39_RS13750

6212. MNXR99546_e14
   MNXM730707 [extracellular space] + H2O [cytosol_14] + MNXM3 [cytosol_14] -> MNXM1 [cytosol_14] + MNXM9 [cytosol_14] + MNXM40333 [cytosol_14] + MNXM730707 [cytosol_14]

6213. MNXR153695_e14
   Sn-Glycero-3-phosphoethanolamine [extracellular space] + H2O [cytosol_14] + MNXM3 [cytosol_14] -> MNXM1 [cytosol_14] + MNXM9 [cytosol_14] + MNXM40333 [cytosol_14] + MNXM1106082 [cytosol_14]
   Genes: HLV39_RS06285

6214. MNXR99885_e14
   MNXM1106891 [extracellular space] + H2O [cytosol_14] + MNXM3 [cytosol_14] -> MNXM1 [cytosol_14] + MNXM9 [cytosol_14] + MNXM40333 [cytosol_14] + MNXM1106891 [cytosol_14]
   Genes: none (spontaneous)

6215. MNXR100236_e14
   D-Glucose [extracellular space] + H2O [cytosol_14] + MNXM3 [cytosol_14] -> MNXM1 [cytosol_14] + MNXM9 [cytosol_14] + MNXM40333 [cytosol_14] + MNXM1137670 [cytosol_14]
   Genes: HLV39_RS07400 and HLV39_RS14360

6216. MNXR100258_e14
   L-Glutamine [extracellular space] + H2O [cytosol_14] + MNXM3 [cytosol_14] -> MNXM1 [cytosol_14] + MNXM9 [cytosol_14] + MNXM40333 [cytosol_14] + MNXM37 [cytosol_14]

6217. MNXR100318_e14
   MNXM2527 [extracellular space] + H2O [cytosol_14] + MNXM3 [cytosol_14] -> MNXM1 [cytosol_14] + MNXM9 [cytosol_14] + MNXM40333 [cytosol_14] + MNXM2527 [cytosol_14]
   Genes: HLV39_RS06285

6218. MNXR100320_e14
   Glycerol 3-phosphate [extracellular space] + H2O [cytosol_14] + MNXM3 [cytosol_14] -> MNXM1 [cytosol_14] + MNXM9 [cytosol_14] + MNXM40333 [cytosol_14] + MNXM66 [cytosol_14]

6219. MNXR157864_e14
   L glycinylglutamine [extracellular space] + H2O [cytosol_14] + MNXM3 [cytosol_14] -> MNXM1 [cytosol_14] + MNXM9 [cytosol_14] + MNXM40333 [cytosol_14] + MNXM1093067 [cytosol_14]
   Genes: HLV39_RS14880 and HLV39_RS14885 and HLV39_RS14890 and HLV39_RS14895

6220. MNXR157866_e14
   L glycinylglutamate [extracellular space] + H2O [cytosol_14] + MNXM3 [cytosol_14] -> MNXM1 [cytosol_14] + MNXM9 [cytosol_14] + MNXM40333 [cytosol_14] + MNXM1093068 [cytosol_14]
   Genes: HLV39_RS04940 or HLV39_RS12580

6221. MNXR174970_e14
   Glycylglycine [extracellular space] + H2O [cytosol_14] + MNXM3 [cytosol_14] -> MNXM1 [cytosol_14] + MNXM9 [cytosol_14] + MNXM40333 [cytosol_14] + MNXM727715 [cytosol_14]
   Genes: HLV39_RS13565

6222. MNXR157878_e14
   L Glycinylmethionine [extracellular space] + H2O [cytosol_14] + MNXM3 [cytosol_14] -> MNXM1 [cytosol_14] + MNXM9 [cytosol_14] + MNXM40333 [cytosol_14] + MNXM1093070 [cytosol_14]
   Genes: HLV39_RS01845 or HLV39_RS03180 or HLV39_RS10615

6223. MNXR157882_e14
   Glycylphenylalanine [extracellular space] + H2O [cytosol_14] + MNXM3 [cytosol_14] -> MNXM1 [cytosol_14] + MNXM9 [cytosol_14] + MNXM40333 [cytosol_14] + MNXM739788 [cytosol_14]
   Genes: HLV39_RS14880 and HLV39_RS14885 and HLV39_RS14890 and HLV39_RS14895

6224. MNXR157885_e14
   L glycinylserine [extracellular space] + H2O [cytosol_14] + MNXM3 [cytosol_14] -> MNXM1 [cytosol_14] + MNXM9 [cytosol_14] + MNXM40333 [cytosol_14] + MNXM1093071 [cytosol_14]
   Genes: HLV39_RS03825 or HLV39_RS06110

6225. MNXR158201_e14
   L histidinylglycine [extracellular space] + H2O [cytosol_14] + MNXM3 [cytosol_14] -> MNXM1 [cytosol_14] + MNXM9 [cytosol_14] + MNXM40333 [cytosol_14] + MNXM1093180 [cytosol_14]
   Genes: HLV39_RS14880 and HLV39_RS14885 and HLV39_RS14890 and HLV39_RS14895

6226. MNXR158204_e14
   L histidinylhistidine [extracellular space] + H2O [cytosol_14] + MNXM3 [cytosol_14] -> MNXM1 [cytosol_14] + MNXM9 [cytosol_14] + MNXM40333 [cytosol_14] + MNXM1093181 [cytosol_14]
   Genes: HLV39_RS00860

6227. MNXR100644_e14
   L-Histidine [extracellular space] + H2O [cytosol_14] + MNXM3 [cytosol_14] -> MNXM1 [cytosol_14] + MNXM9 [cytosol_14] + MNXM40333 [cytosol_14] + MNXM1107769 [cytosol_14]

6228. MNXR159169_e14
   Leucylleucine [extracellular space] + H2O [cytosol_14] + MNXM3 [cytosol_14] -> MNXM729832 [cytosol_14] + MNXM1 [cytosol_14] + MNXM9 [cytosol_14] + MNXM40333 [cytosol_14]
   Genes: HLV39_RS14540

6229. MNXR145505_e14
   Maltoheptaose [extracellular space] + H2O [cytosol_14] + MNXM3 [cytosol_14] -> MNXM1 [cytosol_14] + MNXM9 [cytosol_14] + MNXM40333 [cytosol_14] + MNXM1104130 [cytosol_14]
   Genes: HLV39_RS06295

6230. MNXR188341_e14
   Maltohexaose [extracellular space] + H2O [cytosol_14] + MNXM3 [cytosol_14] -> MNXM1 [cytosol_14] + MNXM9 [cytosol_14] + MNXM40333 [cytosol_14] + MNXM1093344 [cytosol_14]
   Genes: HLV39_RS06295

6231. MNXR188349_e14
   Maltotriose [extracellular space] + H2O [cytosol_14] + MNXM3 [cytosol_14] -> MNXM1 [cytosol_14] + MNXM9 [cytosol_14] + MNXM40333 [cytosol_14] + MNXM1104527 [cytosol_14]
   Genes: HLV39_RS06285 or HLV39_RS06290 or HLV39_RS06295 or (HLV39_RS06290 and HLV39_RS06295)

6232. MNXR174892_e14
   Maltose [extracellular space] + H2O [cytosol_14] + MNXM3 [cytosol_14] -> MNXM1 [cytosol_14] + MNXM9 [cytosol_14] + MNXM40333 [cytosol_14] + MNXM1106000 [cytosol_14]
   Genes: HLV39_RS07400 and HLV39_RS14360

6233. MNXR101487_e14
   MNXM8825 [extracellular space] + H2O [cytosol_14] + MNXM3 [cytosol_14] -> MNXM1 [cytosol_14] + MNXM9 [cytosol_14] + MNXM40333 [cytosol_14] + MNXM8825 [cytosol_14]
   Genes: HLV39_RS01640

6234. MNXR189550_e14
   MNXM1106044 [extracellular space] + H2O [cytosol_14] + MNXM3 [cytosol_14] -> MNXM1 [cytosol_14] + MNXM9 [cytosol_14] + MNXM40333 [cytosol_14] + MNXM1106044 [cytosol_14]
   Genes: HLV39_RS01640 or HLV39_RS03825 or HLV39_RS06110

6235. MNXR159762_e14
   Sodium [extracellular space] + H2O [cytosol_14] + MNXM3 [cytosol_14] -> MNXM1 [cytosol_14] + MNXM9 [cytosol_14] + MNXM27 [cytosol_14] + MNXM40333 [cytosol_14]
   Genes: HLV39_RS11375

6236. MNXR102304_e14
   H2O [cytosol_14] + MNXM3 [cytosol_14] + MNXM90509 [cytosol_14] -> 1,2-didodecanoyl-sn-glycerol 3-phosphate [extracellular space] + MNXM1 [cytosol_14] + MNXM9 [cytosol_14] + MNXM40333 [cytosol_14]
   Genes: HLV39_RS11475 or HLV39_RS11470

6237. MNXR145876_e14
   H2O [cytosol_14] + MNXM3 [cytosol_14] + MNXM737414 [cytosol_14] -> 1,2-ditetradecanoyl-sn-glycerol 3-phosphate [extracellular space] + MNXM1 [cytosol_14] + MNXM9 [cytosol_14] + MNXM40333 [cytosol_14]
   Genes: HLV39_RS11475 or HLV39_RS11470

6238. MNXR102306_e14
   H2O [cytosol_14] + MNXM3 [cytosol_14] + MNXM90512 [cytosol_14] -> 1,2-ditetradec-7-enoyl-sn-glycerol 3-phosphate [extracellular space] + MNXM1 [cytosol_14] + MNXM9 [cytosol_14] + MNXM40333 [cytosol_14]
   Genes: HLV39_RS08090 or HLV39_RS11475 or HLV39_RS11470

6239. MNXR145879_e14
   H2O [cytosol_14] + MNXM3 [cytosol_14] + MNXM731668 [cytosol_14] -> 1,2-dihexadecanoyl-sn-glycerol 3-phosphate [extracellular space] + MNXM1 [cytosol_14] + MNXM9 [cytosol_14] + MNXM40333 [cytosol_14]
   Genes: HLV39_RS08090 or HLV39_RS11475 or HLV39_RS11470

6240. MNXR102308_e14
   H2O [cytosol_14] + MNXM3 [cytosol_14] + MNXM90510 [cytosol_14] -> 1,2-dihexadec-9-enoyl-sn-glycerol 3-phosphate [extracellular space] + MNXM1 [cytosol_14] + MNXM9 [cytosol_14] + MNXM40333 [cytosol_14]
   Genes: HLV39_RS08090 or HLV39_RS11475 or HLV39_RS11470

6241. MNXR145880_e14
   H2O [cytosol_14] + MNXM3 [cytosol_14] + MNXM737489 [cytosol_14] -> 1,2-dioctadecanoyl-sn-glycerol 3-phosphate [extracellular space] + MNXM1 [cytosol_14] + MNXM9 [cytosol_14] + MNXM40333 [cytosol_14]
   Genes: HLV39_RS08090 or HLV39_RS11475 or HLV39_RS11470

6242. MNXR102310_e14
   H2O [cytosol_14] + MNXM3 [cytosol_14] + MNXM90511 [cytosol_14] -> 1,2-dioctadec-11-enoyl-sn-glycerol 3-phosphate [extracellular space] + MNXM1 [cytosol_14] + MNXM9 [cytosol_14] + MNXM40333 [cytosol_14]
   Genes: HLV39_RS10315 and HLV39_RS10310 and HLV39_RS10320 and HLV39_RS10330 and HLV39_RS10325

6243. MNXR102441_e14
   H2O [cytosol_14] + MNXM3 [cytosol_14] + MNXM733471 [cytosol_14] -> Phosphatidylethanolamine (didodecanoyl, n-C12:0) [extracellular space] + MNXM1 [cytosol_14] + MNXM9 [cytosol_14] + MNXM40333 [cytosol_14]
   Genes: HLV39_RS08090 or HLV39_RS11475 or HLV39_RS11470

6244. MNXR102442_e14
   H2O [cytosol_14] + MNXM3 [cytosol_14] + MNXM733473 [cytosol_14] -> MNXM733473 [extracellular space] + MNXM1 [cytosol_14] + MNXM9 [cytosol_14] + MNXM40333 [cytosol_14]
   Genes: HLV39_RS08090 or HLV39_RS11475 or HLV39_RS11470

6245. MNXR102443_e14
   H2O [cytosol_14] + MNXM3 [cytosol_14] + MNXM3693 [cytosol_14] -> Phosphatidylethanolamine (ditetradec-7-enoyl, n-C14:1) [extracellular space] + MNXM1 [cytosol_14] + MNXM9 [cytosol_14] + MNXM40333 [cytosol_14]
   Genes: HLV39_RS08090 or HLV39_RS11475 or HLV39_RS11470

6246. MNXR102444_e14
   H2O [cytosol_14] + MNXM3 [cytosol_14] + MNXM32178 [cytosol_14] -> MNXM32178 [extracellular space] + MNXM1 [cytosol_14] + MNXM9 [cytosol_14] + MNXM40333 [cytosol_14]
   Genes: HLV39_RS08090 or HLV39_RS11475 or HLV39_RS11470

6247. MNXR102445_e14
   H2O [cytosol_14] + MNXM739592 [cytosol_14] + MNXM3 [cytosol_14] -> Phosphatidylethanolamine (dihexadec-9enoyl, n-C16:1) [extracellular space] + MNXM1 [cytosol_14] + MNXM9 [cytosol_14] + MNXM40333 [cytosol_14]
   Genes: HLV39_RS08090 or HLV39_RS11475 or HLV39_RS11470

6248. MNXR145933_e14
   H2O [cytosol_14] + MNXM3 [cytosol_14] + MNXM733922 [cytosol_14] -> MNXM733922 [extracellular space] + MNXM1 [cytosol_14] + MNXM9 [cytosol_14] + MNXM40333 [cytosol_14]
   Genes: HLV39_RS08090 or HLV39_RS11475 or HLV39_RS11470

6249. MNXR102459_e14
   H2O [cytosol_14] + MNXM3 [cytosol_14] + MNXM2150 [cytosol_14] -> MNXM2150 [extracellular space] + MNXM1 [cytosol_14] + MNXM9 [cytosol_14] + MNXM40333 [cytosol_14]
   Genes: HLV39_RS13720

6250. MNXR102516_e14
   H2O [cytosol_14] + MNXM3 [cytosol_14] + MNXM1771 [cytosol_14] -> Phosphatidylglycerol (didodecanoyl, n-C12:0) [extracellular space] + MNXM1 [cytosol_14] + MNXM9 [cytosol_14] + MNXM40333 [cytosol_14]
   Genes: HLV39_RS08090 or HLV39_RS11475 or HLV39_RS11470

6251. MNXR102517_e14
   H2O [cytosol_14] + MNXM3 [cytosol_14] + MNXM737417 [cytosol_14] -> Phosphatidylglycerol (ditetradecanoyl, n-C14:0) [extracellular space] + MNXM1 [cytosol_14] + MNXM9 [cytosol_14] + MNXM40333 [cytosol_14]
   Genes: HLV39_RS08090 or HLV39_RS11475 or HLV39_RS11470

6252. MNXR102518_e14
   H2O [cytosol_14] + MNXM3 [cytosol_14] + MNXM2029 [cytosol_14] -> Phosphatidylglycerol (ditetradec-7-enoyl, n-C14:1) [extracellular space] + MNXM1 [cytosol_14] + MNXM9 [cytosol_14] + MNXM40333 [cytosol_14]
   Genes: HLV39_RS08090 or HLV39_RS11475 or HLV39_RS11470

6253. MNXR145954_e14
   H2O [cytosol_14] + MNXM3 [cytosol_14] + MNXM734041 [cytosol_14] -> Phosphatidylglycerol (dihexadecanoyl, n-C16:0) [extracellular space] + MNXM1 [cytosol_14] + MNXM9 [cytosol_14] + MNXM40333 [cytosol_14]
   Genes: HLV39_RS08090 or HLV39_RS11475 or HLV39_RS11470

6254. MNXR145956_e14
   H2O [cytosol_14] + MNXM739991 [cytosol_14] + MNXM3 [cytosol_14] -> Phosphatidylglycerol (dihexadec-9-enoyl, n-C16:1) [extracellular space] + MNXM1 [cytosol_14] + MNXM9 [cytosol_14] + MNXM40333 [cytosol_14]
   Genes: HLV39_RS08090 or HLV39_RS11475 or HLV39_RS11470

6255. MNXR145958_e14
   H2O [cytosol_14] + MNXM3 [cytosol_14] + MNXM737492 [cytosol_14] -> Phosphatidylglycerol (dioctadecanoyl, n-C18:0) [extracellular space] + MNXM1 [cytosol_14] + MNXM9 [cytosol_14] + MNXM40333 [cytosol_14]
   Genes: HLV39_RS08090 or HLV39_RS11475 or HLV39_RS11470

6256. MNXR102524_e14
   H2O [cytosol_14] + MNXM3 [cytosol_14] + MNXM731815 [cytosol_14] -> Phosphatidylglycerol (dioctadec-11-enoyl, n-C18:1) [extracellular space] + MNXM1 [cytosol_14] + MNXM9 [cytosol_14] + MNXM40333 [cytosol_14]
   Genes: HLV39_RS00185 or HLV39_RS16100

6257. MNXR102550_e14
   H2O [cytosol_14] + MNXM3 [cytosol_14] + MNXM5266 [cytosol_14] -> Phosphatidylglycerophosphate (didodecanoyl, n-C12:0) [extracellular space] + MNXM1 [cytosol_14] + MNXM9 [cytosol_14] + MNXM40333 [cytosol_14]
   Genes: HLV39_RS08090 or HLV39_RS11475 or HLV39_RS11470

6258. MNXR102551_e14
   H2O [cytosol_14] + MNXM3 [cytosol_14] + MNXM5272 [cytosol_14] -> Phosphatidylglycerophosphate (ditetradecanoyl, n-C14:0) [extracellular space] + MNXM1 [cytosol_14] + MNXM9 [cytosol_14] + MNXM40333 [cytosol_14]
   Genes: HLV39_RS08090 or HLV39_RS11475 or HLV39_RS11470

6259. MNXR102552_e14
   H2O [cytosol_14] + MNXM3 [cytosol_14] + MNXM5271 [cytosol_14] -> MNXM5271 [extracellular space] + MNXM1 [cytosol_14] + MNXM9 [cytosol_14] + MNXM40333 [cytosol_14]
   Genes: HLV39_RS08090 or HLV39_RS11475 or HLV39_RS11470

6260. MNXR145974_e14
   H2O [cytosol_14] + MNXM3 [cytosol_14] + MNXM734044 [cytosol_14] -> Phosphatidylglycerophosphate (dihexadecanoyl, n-C16:0) [extracellular space] + MNXM1 [cytosol_14] + MNXM9 [cytosol_14] + MNXM40333 [cytosol_14]
   Genes: HLV39_RS08090 or HLV39_RS11475 or HLV39_RS11470

6261. MNXR145976_e14
   H2O [cytosol_14] + MNXM3 [cytosol_14] + MNXM739994 [cytosol_14] -> Phosphatidylglycerophosphate (dihexadec-9-enoyl, n-C16:1) [extracellular space] + MNXM1 [cytosol_14] + MNXM9 [cytosol_14] + MNXM40333 [cytosol_14]
   Genes: HLV39_RS08090 or HLV39_RS11475 or HLV39_RS11470

6262. MNXR145978_e14
   H2O [cytosol_14] + MNXM3 [cytosol_14] + MNXM739997 [cytosol_14] -> Phosphatidylglycerophosphate (dioctadecanoyl, n-C18:0) [extracellular space] + MNXM1 [cytosol_14] + MNXM9 [cytosol_14] + MNXM40333 [cytosol_14]
   Genes: HLV39_RS08090 or HLV39_RS11475 or HLV39_RS11470

6263. MNXR102558_e14
   H2O [cytosol_14] + MNXM3 [cytosol_14] + MNXM5269 [cytosol_14] -> Phosphatidylglycerophosphate (dioctadec-11-enoyl, n-C18:1) [extracellular space] + MNXM1 [cytosol_14] + MNXM9 [cytosol_14] + MNXM40333 [cytosol_14]
   Genes: HLV39_RS14215

6264. MNXR102870_e14
   Phosphate [extracellular space] + H2O [cytosol_14] + MNXM3 [cytosol_14] -> MNXM1 [cytosol_14] + 2 MNXM9 [cytosol_14] + MNXM40333 [cytosol_14]
   Genes: HLV39_RS01150

6265. MNXR146130_e14
   L-Prolinylglycine [extracellular space] + H2O [cytosol_14] + MNXM3 [cytosol_14] -> MNXM1 [cytosol_14] + MNXM9 [cytosol_14] + MNXM40333 [cytosol_14] + MNXM739962 [cytosol_14]

6266. MNXR156657_e14
   MNXM1092463 [extracellular space] -> MNXM1092463 [cytosol_14]

6267. MNXR156657_e14_r
   MNXM1092463 [cytosol_14] -> MNXM1092463 [extracellular space]

6268. MNXR156653_e14
   MNXM1092455 [extracellular space] -> MNXM1092455 [cytosol_14]
   Genes: HLV39_RS06285 or HLV39_RS06290 or HLV39_RS15795 or (HLV39_RS06290 and HLV39_RS06295)

6269. MNXR156653_e14_r
   MNXM1092455 [cytosol_14] -> MNXM1092455 [extracellular space]

6270. MNXR104256_e14
   Salmochelin-S4-Fe-III [extracellular space] + H2O [cytosol_14] + MNXM3 [cytosol_14] -> MNXM1 [cytosol_14] + MNXM9 [cytosol_14] + MNXM40333 [cytosol_14] + MNXM146231 [cytosol_14]

6271. MNXR104260_e14
   H2O [cytosol_14] + MNXM3 [cytosol_14] + MNXM145924 [cytosol_14] -> Salmochelin-S4 [extracellular space] + MNXM1 [cytosol_14] + MNXM9 [cytosol_14] + MNXM40333 [cytosol_14]
   Genes: HLV39_RS08520

6272. MNXR162665_e14
   MNXM1104857 [extracellular space] + H2O [cytosol_14] + MNXM3 [cytosol_14] -> MNXM1 [cytosol_14] + MNXM9 [cytosol_14] + MNXM40333 [cytosol_14] + MNXM1104857 [cytosol_14]
   Genes: HLV39_RS07230

6273. MNXR162683_e14
   H2O [cytosol_14] + MNXM3 [cytosol_14] + MNXM1105063 [cytosol_14] -> Staphyloferrin A [extracellular space] + MNXM1 [cytosol_14] + MNXM9 [cytosol_14] + MNXM40333 [cytosol_14]
   Genes: HLV39_RS08820

6274. MNXR162684_e14
   Iron bound extracellular staphyloferrin B [extracellular space] + H2O [cytosol_14] + MNXM3 [cytosol_14] -> MNXM1 [cytosol_14] + MNXM9 [cytosol_14] + MNXM40333 [cytosol_14] + MNXM726711 [cytosol_14] + MNXM1094149 [cytosol_14]
   Genes: HLV39_RS08820

6275. MNXR157121_e14
   MNXM1094149 [cytosol_14] -> Staphyloferrin B [extracellular space]
   Genes: HLV39_RS01665

6276. MNXR188884_e14
   Sucrose [extracellular space] + H2O [cytosol_14] + MNXM3 [cytosol_14] -> MNXM1 [cytosol_14] + MNXM9 [cytosol_14] + MNXM40333 [cytosol_14] + MNXM1104180 [cytosol_14]
   Genes: HLV39_RS07400 and HLV39_RS14360

6277. MNXR104655_e14
   Sulfate [extracellular space] + H2O [cytosol_14] + MNXM3 [cytosol_14] -> MNXM1 [cytosol_14] + MNXM9 [cytosol_14] + MNXM40333 [cytosol_14] + MNXM58 [cytosol_14]
   Genes: none (spontaneous)

6278. MNXR104732_e14
   Taurine [extracellular space] + H2O [cytosol_14] + MNXM3 [cytosol_14] -> MNXM1 [cytosol_14] + MNXM9 [cytosol_14] + MNXM40333 [cytosol_14] + MNXM282 [cytosol_14]
   Genes: none (spontaneous)

6279. MNXR188928_e14
   Trehalose [extracellular space] + H2O [cytosol_14] + MNXM3 [cytosol_14] -> MNXM1 [cytosol_14] + MNXM9 [cytosol_14] + MNXM40333 [cytosol_14] + MNXM1106022 [cytosol_14]
   Genes: HLV39_RS07400 and HLV39_RS14360

6280. MNXR94868_e9
   MNXM2183 [extracellular space] -> MNXM2183 [cytosol_9]
   Genes: HLX52_04595

6281. MNXR94868_e9_r
   MNXM2183 [cytosol_9] -> MNXM2183 [extracellular space]

6282. MNXR99508_e9
   Fe(III)dicitrate [extracellular space] + H2O [cytosol_9] + MNXM3 [cytosol_9] -> MNXM1 [cytosol_9] + MNXM9 [cytosol_9] + MNXM40333 [cytosol_9] + 2 MNXM1107753 [cytosol_9] + MNXM726712 [cytosol_9]
   Genes: HLX52_04740 or HLX52_05300 or (HLX52_05300 and HLX52_05310) or (HLX52_04740 and HLX52_05305 and HLX52_05310)

6283. MNXR99546_e9
   MNXM730707 [extracellular space] + H2O [cytosol_9] + MNXM3 [cytosol_9] -> MNXM1 [cytosol_9] + MNXM9 [cytosol_9] + MNXM40333 [cytosol_9] + MNXM730707 [cytosol_9]

6284. MNXR152159_e9
   MNXM730514 [extracellular space] + H2O [cytosol_9] + MNXM3 [cytosol_9] -> MNXM1 [cytosol_9] + MNXM9 [cytosol_9] + MNXM40333 [cytosol_9] + MNXM730514 [cytosol_9]

6285. MNXR99873_e9
   MNXM367 [extracellular space] + H2O [cytosol_9] + MNXM3 [cytosol_9] -> MNXM1 [cytosol_9] + MNXM9 [cytosol_9] + MNXM40333 [cytosol_9] + MNXM367 [cytosol_9]
   Genes: HLX52_00855

6286. MNXR99887_e9
   MNXM1517 [extracellular space] + H2O [cytosol_9] + MNXM3 [cytosol_9] -> MNXM1 [cytosol_9] + MNXM9 [cytosol_9] + MNXM40333 [cytosol_9] + MNXM1517 [cytosol_9]
   Genes: HLX52_01380

6287. MNXR153699_e9
   MNXM741693 [extracellular space] + H2O [cytosol_9] + MNXM3 [cytosol_9] -> MNXM1 [cytosol_9] + MNXM9 [cytosol_9] + MNXM40333 [cytosol_9] + MNXM741693 [cytosol_9]
   Genes: HLX52_05125

6288. MNXR100258_e9
   L-Glutamine [extracellular space] + H2O [cytosol_9] + MNXM3 [cytosol_9] -> MNXM1 [cytosol_9] + MNXM9 [cytosol_9] + MNXM40333 [cytosol_9] + MNXM37 [cytosol_9]
   Genes: HLX52_07590

6289. MNXR100318_e9
   MNXM2527 [extracellular space] + H2O [cytosol_9] + MNXM3 [cytosol_9] -> MNXM1 [cytosol_9] + MNXM9 [cytosol_9] + MNXM40333 [cytosol_9] + MNXM2527 [cytosol_9]
   Genes: HLX52_14220

6290. MNXR157862_e9
   Gly-Cys [extracellular space] + H2O [cytosol_9] + MNXM3 [cytosol_9] -> MNXM9 [cytosol_9] + MNXM40333 [cytosol_9] + MNXM1093058 [cytosol_9]
   Genes: HLX52_06995 and HLX52_07005 and HLX52_07010 and HLX52_10190

6291. MNXR157864_e9
   L glycinylglutamine [extracellular space] + H2O [cytosol_9] + MNXM3 [cytosol_9] -> MNXM1 [cytosol_9] + MNXM9 [cytosol_9] + MNXM40333 [cytosol_9] + MNXM1093067 [cytosol_9]
   Genes: HLX52_06995 and HLX52_07005 and HLX52_07010 and HLX52_10190

6292. MNXR157865_e9
   Gly-Gln [extracellular space] + H2O [cytosol_9] + MNXM3 [cytosol_9] -> MNXM1 [cytosol_9] + MNXM9 [cytosol_9] + MNXM40333 [cytosol_9] + MNXM1093059 [cytosol_9]
   Genes: HLX52_10970

6293. MNXR157866_e9
   L glycinylglutamate [extracellular space] + H2O [cytosol_9] + MNXM3 [cytosol_9] -> MNXM1 [cytosol_9] + MNXM9 [cytosol_9] + MNXM40333 [cytosol_9] + MNXM1093068 [cytosol_9]
   Genes: HLX52_08145

6294. MNXR157867_e9
   Glycine-glycine-glutamine tripeptide [extracellular space] + H2O [cytosol_9] + MNXM3 [cytosol_9] -> MNXM1 [cytosol_9] + MNXM9 [cytosol_9] + MNXM40333 [cytosol_9] + MNXM1093069 [cytosol_9]
   Genes: HLX52_08145

6295. MNXR174970_e9
   Glycylglycine [extracellular space] + H2O [cytosol_9] + MNXM3 [cytosol_9] -> MNXM1 [cytosol_9] + MNXM9 [cytosol_9] + MNXM40333 [cytosol_9] + MNXM727715 [cytosol_9]
   Genes: HLX52_08210 or HLX52_09435

6296. MNXR157873_e9
   Gly-Leu [extracellular space] + H2O [cytosol_9] + MNXM3 [cytosol_9] -> MNXM9 [cytosol_9] + MNXM40333 [cytosol_9] + MNXM1093060 [cytosol_9]
   Genes: HLX52_10970

6297. MNXR157878_e9
   L Glycinylmethionine [extracellular space] + H2O [cytosol_9] + MNXM3 [cytosol_9] -> MNXM1 [cytosol_9] + MNXM9 [cytosol_9] + MNXM40333 [cytosol_9] + MNXM1093070 [cytosol_9]
   Genes: HLX52_05435

6298. MNXR157879_e9
   Gly-Met [extracellular space] + H2O [cytosol_9] + MNXM3 [cytosol_9] -> MNXM1 [cytosol_9] + MNXM9 [cytosol_9] + MNXM40333 [cytosol_9] + MNXM1093061 [cytosol_9]
   Genes: HLX52_06995 and HLX52_07005 and HLX52_07010 and HLX52_10190

6299. MNXR157882_e9
   Glycylphenylalanine [extracellular space] + H2O [cytosol_9] + MNXM3 [cytosol_9] -> MNXM1 [cytosol_9] + MNXM9 [cytosol_9] + MNXM40333 [cytosol_9] + MNXM739788 [cytosol_9]
   Genes: HLX52_10190

6300. MNXR157883_e9
   Gly-Phe [extracellular space] + H2O [cytosol_9] + MNXM3 [cytosol_9] -> MNXM9 [cytosol_9] + MNXM40333 [cytosol_9] + MNXM1093062 [cytosol_9]
   Genes: HLX52_07535 or HLX52_11455

6301. MNXR157885_e9
   L glycinylserine [extracellular space] + H2O [cytosol_9] + MNXM3 [cytosol_9] -> MNXM1 [cytosol_9] + MNXM9 [cytosol_9] + MNXM40333 [cytosol_9] + MNXM1093071 [cytosol_9]
   Genes: HLX52_00785

6302. MNXR157889_e9
   Gly-Tyr [extracellular space] + H2O [cytosol_9] + MNXM3 [cytosol_9] -> MNXM9 [cytosol_9] + MNXM40333 [cytosol_9] + MNXM1093063 [cytosol_9]
   Genes: HLX52_05500

6303. MNXR158201_e9
   L histidinylglycine [extracellular space] + H2O [cytosol_9] + MNXM3 [cytosol_9] -> MNXM1 [cytosol_9] + MNXM9 [cytosol_9] + MNXM40333 [cytosol_9] + MNXM1093180 [cytosol_9]
   Genes: HLX52_13425

6304. MNXR158204_e9
   L histidinylhistidine [extracellular space] + H2O [cytosol_9] + MNXM3 [cytosol_9] -> MNXM1 [cytosol_9] + MNXM9 [cytosol_9] + MNXM40333 [cytosol_9] + MNXM1093181 [cytosol_9]
   Genes: HLX52_06275

6305. MNXR100644_e9
   L-Histidine [extracellular space] + H2O [cytosol_9] + MNXM3 [cytosol_9] -> MNXM1 [cytosol_9] + MNXM9 [cytosol_9] + MNXM40333 [cytosol_9] + MNXM1107769 [cytosol_9]
   Genes: HLX52_08055

6306. MNXR191962_e9
   H+ [extracellular space] + Hypoxanthine [extracellular space] -> MNXM1 [cytosol_9] + MNXM732487 [cytosol_9]

6307. MNXR159169_e9
   Leucylleucine [extracellular space] + H2O [cytosol_9] + MNXM3 [cytosol_9] -> MNXM1 [cytosol_9] + MNXM729832 [cytosol_9] + MNXM9 [cytosol_9] + MNXM40333 [cytosol_9]
   Genes: HLX52_02420

6308. MNXR159494_e9
   Lysine-glutamine-glycine tripeptide [extracellular space] + H2O [cytosol_9] + MNXM3 [cytosol_9] -> MNXM1 [cytosol_9] + MNXM9 [cytosol_9] + MNXM40333 [cytosol_9] + MNXM1093318 [cytosol_9]
   Genes: HLX52_01810 or HLX52_03965 or HLX52_07085

6309. MNXR101487_e9
   MNXM8825 [extracellular space] + H2O [cytosol_9] + MNXM3 [cytosol_9] -> MNXM1 [cytosol_9] + MNXM9 [cytosol_9] + MNXM40333 [cytosol_9] + MNXM8825 [cytosol_9]
   Genes: HLX52_01950

6310. MNXR189550_e9
   MNXM1106044 [extracellular space] + H2O [cytosol_9] + MNXM3 [cytosol_9] -> MNXM1 [cytosol_9] + MNXM9 [cytosol_9] + MNXM40333 [cytosol_9] + MNXM1106044 [cytosol_9]
   Genes: HLX52_12800

6311. MNXR159762_e9
   Sodium [extracellular space] + H2O [cytosol_9] + MNXM3 [cytosol_9] -> MNXM1 [cytosol_9] + MNXM27 [cytosol_9] + MNXM9 [cytosol_9] + MNXM40333 [cytosol_9]
   Genes: HLX52_02795

6312. MNXR102304_e9
   H2O [cytosol_9] + MNXM3 [cytosol_9] + MNXM90509 [cytosol_9] -> 1,2-didodecanoyl-sn-glycerol 3-phosphate [extracellular space] + MNXM1 [cytosol_9] + MNXM9 [cytosol_9] + MNXM40333 [cytosol_9]
   Genes: HLX52_08570 or HLX52_13340

6313. MNXR145876_e9
   H2O [cytosol_9] + MNXM3 [cytosol_9] + MNXM737414 [cytosol_9] -> 1,2-ditetradecanoyl-sn-glycerol 3-phosphate [extracellular space] + MNXM1 [cytosol_9] + MNXM9 [cytosol_9] + MNXM40333 [cytosol_9]
   Genes: HLX52_08570 or HLX52_13340

6314. MNXR102306_e9
   H2O [cytosol_9] + MNXM3 [cytosol_9] + MNXM90512 [cytosol_9] -> 1,2-ditetradec-7-enoyl-sn-glycerol 3-phosphate [extracellular space] + MNXM1 [cytosol_9] + MNXM9 [cytosol_9] + MNXM40333 [cytosol_9]

6315. MNXR145879_e9
   H2O [cytosol_9] + MNXM3 [cytosol_9] + MNXM731668 [cytosol_9] -> 1,2-dihexadecanoyl-sn-glycerol 3-phosphate [extracellular space] + MNXM1 [cytosol_9] + MNXM9 [cytosol_9] + MNXM40333 [cytosol_9]

6316. MNXR102308_e9
   H2O [cytosol_9] + MNXM3 [cytosol_9] + MNXM90510 [cytosol_9] -> 1,2-dihexadec-9-enoyl-sn-glycerol 3-phosphate [extracellular space] + MNXM1 [cytosol_9] + MNXM9 [cytosol_9] + MNXM40333 [cytosol_9]
   Genes: HLX52_11400

6317. MNXR145880_e9
   H2O [cytosol_9] + MNXM3 [cytosol_9] + MNXM737489 [cytosol_9] -> 1,2-dioctadecanoyl-sn-glycerol 3-phosphate [extracellular space] + MNXM1 [cytosol_9] + MNXM9 [cytosol_9] + MNXM40333 [cytosol_9]
   Genes: HLX52_11470

6318. MNXR102310_e9
   H2O [cytosol_9] + MNXM3 [cytosol_9] + MNXM90511 [cytosol_9] -> 1,2-dioctadec-11-enoyl-sn-glycerol 3-phosphate [extracellular space] + MNXM1 [cytosol_9] + MNXM9 [cytosol_9] + MNXM40333 [cytosol_9]
   Genes: HLX52_10235

6319. MNXR102441_e9
   H2O [cytosol_9] + MNXM3 [cytosol_9] + MNXM733471 [cytosol_9] -> Phosphatidylethanolamine (didodecanoyl, n-C12:0) [extracellular space] + MNXM1 [cytosol_9] + MNXM9 [cytosol_9] + MNXM40333 [cytosol_9]
   Genes: HLX52_08570 or HLX52_13340

6320. MNXR102442_e9
   H2O [cytosol_9] + MNXM3 [cytosol_9] + MNXM733473 [cytosol_9] -> MNXM733473 [extracellular space] + MNXM1 [cytosol_9] + MNXM9 [cytosol_9] + MNXM40333 [cytosol_9]
   Genes: HLX52_08570 or HLX52_13340

6321. MNXR102443_e9
   H2O [cytosol_9] + MNXM3 [cytosol_9] + MNXM3693 [cytosol_9] -> Phosphatidylethanolamine (ditetradec-7-enoyl, n-C14:1) [extracellular space] + MNXM1 [cytosol_9] + MNXM9 [cytosol_9] + MNXM40333 [cytosol_9]

6322. MNXR102444_e9
   H2O [cytosol_9] + MNXM3 [cytosol_9] + MNXM32178 [cytosol_9] -> MNXM32178 [extracellular space] + MNXM1 [cytosol_9] + MNXM9 [cytosol_9] + MNXM40333 [cytosol_9]

6323. MNXR102445_e9
   H2O [cytosol_9] + MNXM3 [cytosol_9] + MNXM739592 [cytosol_9] -> Phosphatidylethanolamine (dihexadec-9enoyl, n-C16:1) [extracellular space] + MNXM1 [cytosol_9] + MNXM9 [cytosol_9] + MNXM40333 [cytosol_9]
   Genes: HLX52_01855

6324. MNXR145933_e9
   H2O [cytosol_9] + MNXM3 [cytosol_9] + MNXM733922 [cytosol_9] -> MNXM733922 [extracellular space] + MNXM1 [cytosol_9] + MNXM9 [cytosol_9] + MNXM40333 [cytosol_9]
   Genes: HLX52_05510

6325. MNXR102459_e9
   H2O [cytosol_9] + MNXM3 [cytosol_9] + MNXM2150 [cytosol_9] -> MNXM2150 [extracellular space] + MNXM1 [cytosol_9] + MNXM9 [cytosol_9] + MNXM40333 [cytosol_9]
   Genes: HLX52_00165

6326. MNXR102516_e9
   H2O [cytosol_9] + MNXM3 [cytosol_9] + MNXM1771 [cytosol_9] -> Phosphatidylglycerol (didodecanoyl, n-C12:0) [extracellular space] + MNXM1 [cytosol_9] + MNXM9 [cytosol_9] + MNXM40333 [cytosol_9]
   Genes: HLX52_08570 or HLX52_13340

6327. MNXR102517_e9
   H2O [cytosol_9] + MNXM3 [cytosol_9] + MNXM737417 [cytosol_9] -> Phosphatidylglycerol (ditetradecanoyl, n-C14:0) [extracellular space] + MNXM1 [cytosol_9] + MNXM9 [cytosol_9] + MNXM40333 [cytosol_9]
   Genes: HLX52_08570 or HLX52_13340

6328. MNXR102518_e9
   H2O [cytosol_9] + MNXM3 [cytosol_9] + MNXM2029 [cytosol_9] -> Phosphatidylglycerol (ditetradec-7-enoyl, n-C14:1) [extracellular space] + MNXM1 [cytosol_9] + MNXM9 [cytosol_9] + MNXM40333 [cytosol_9]
   Genes: HLX52_05770

6329. MNXR145954_e9
   H2O [cytosol_9] + MNXM3 [cytosol_9] + MNXM734041 [cytosol_9] -> Phosphatidylglycerol (dihexadecanoyl, n-C16:0) [extracellular space] + MNXM1 [cytosol_9] + MNXM9 [cytosol_9] + MNXM40333 [cytosol_9]
   Genes: HLX52_10935

6330. MNXR145956_e9
   H2O [cytosol_9] + MNXM3 [cytosol_9] + MNXM739991 [cytosol_9] -> Phosphatidylglycerol (dihexadec-9-enoyl, n-C16:1) [extracellular space] + MNXM1 [cytosol_9] + MNXM9 [cytosol_9] + MNXM40333 [cytosol_9]
   Genes: HLX52_00855

6331. MNXR145958_e9
   H2O [cytosol_9] + MNXM3 [cytosol_9] + MNXM737492 [cytosol_9] -> Phosphatidylglycerol (dioctadecanoyl, n-C18:0) [extracellular space] + MNXM1 [cytosol_9] + MNXM9 [cytosol_9] + MNXM40333 [cytosol_9]
   Genes: HLX52_05775 or HLX52_10450

6332. MNXR102524_e9
   H2O [cytosol_9] + MNXM3 [cytosol_9] + MNXM731815 [cytosol_9] -> Phosphatidylglycerol (dioctadec-11-enoyl, n-C18:1) [extracellular space] + MNXM1 [cytosol_9] + MNXM9 [cytosol_9] + MNXM40333 [cytosol_9]
   Genes: HLX52_13985 or HLX52_14060

6333. MNXR102550_e9
   H2O [cytosol_9] + MNXM3 [cytosol_9] + MNXM5266 [cytosol_9] -> Phosphatidylglycerophosphate (didodecanoyl, n-C12:0) [extracellular space] + MNXM1 [cytosol_9] + MNXM9 [cytosol_9] + MNXM40333 [cytosol_9]
   Genes: HLX52_08570 or HLX52_13340

6334. MNXR102551_e9
   H2O [cytosol_9] + MNXM3 [cytosol_9] + MNXM5272 [cytosol_9] -> Phosphatidylglycerophosphate (ditetradecanoyl, n-C14:0) [extracellular space] + MNXM1 [cytosol_9] + MNXM9 [cytosol_9] + MNXM40333 [cytosol_9]
   Genes: HLX52_08570 or HLX52_13340

6335. MNXR102552_e9
   H2O [cytosol_9] + MNXM3 [cytosol_9] + MNXM5271 [cytosol_9] -> MNXM5271 [extracellular space] + MNXM1 [cytosol_9] + MNXM9 [cytosol_9] + MNXM40333 [cytosol_9]
   Genes: HLX52_10760

6336. MNXR145974_e9
   H2O [cytosol_9] + MNXM3 [cytosol_9] + MNXM734044 [cytosol_9] -> Phosphatidylglycerophosphate (dihexadecanoyl, n-C16:0) [extracellular space] + MNXM1 [cytosol_9] + MNXM9 [cytosol_9] + MNXM40333 [cytosol_9]
   Genes: HLX52_10760

6337. MNXR145976_e9
   H2O [cytosol_9] + MNXM3 [cytosol_9] + MNXM739994 [cytosol_9] -> Phosphatidylglycerophosphate (dihexadec-9-enoyl, n-C16:1) [extracellular space] + MNXM1 [cytosol_9] + MNXM9 [cytosol_9] + MNXM40333 [cytosol_9]
   Genes: HLX52_10760

6338. MNXR145978_e9
   H2O [cytosol_9] + MNXM3 [cytosol_9] + MNXM739997 [cytosol_9] -> Phosphatidylglycerophosphate (dioctadecanoyl, n-C18:0) [extracellular space] + MNXM1 [cytosol_9] + MNXM9 [cytosol_9] + MNXM40333 [cytosol_9]
   Genes: HLX52_10760

6339. MNXR102558_e9
   H2O [cytosol_9] + MNXM3 [cytosol_9] + MNXM5269 [cytosol_9] -> Phosphatidylglycerophosphate (dioctadec-11-enoyl, n-C18:1) [extracellular space] + MNXM1 [cytosol_9] + MNXM9 [cytosol_9] + MNXM40333 [cytosol_9]
   Genes: HLX52_10760

6340. MNXR102870_e9
   Phosphate [extracellular space] + H2O [cytosol_9] + MNXM3 [cytosol_9] -> MNXM1 [cytosol_9] + 2 MNXM9 [cytosol_9] + MNXM40333 [cytosol_9]
   Genes: HLX52_09020 or HLX52_13120

6341. MNXR146130_e9
   L-Prolinylglycine [extracellular space] + H2O [cytosol_9] + MNXM3 [cytosol_9] -> MNXM1 [cytosol_9] + MNXM9 [cytosol_9] + MNXM40333 [cytosol_9] + MNXM739962 [cytosol_9]
   Genes: HLX52_06025

6342. MNXR104247_e9
   Salmochelin-S2-Fe-III [extracellular space] + H2O [cytosol_9] + MNXM3 [cytosol_9] -> MNXM1 [cytosol_9] + MNXM9 [cytosol_9] + MNXM40333 [cytosol_9] + MNXM146230 [cytosol_9]

6343. MNXR104256_e9
   Salmochelin-S4-Fe-III [extracellular space] + H2O [cytosol_9] + MNXM3 [cytosol_9] -> MNXM1 [cytosol_9] + MNXM9 [cytosol_9] + MNXM40333 [cytosol_9] + MNXM146231 [cytosol_9]

6344. MNXR104260_e9
   H2O [cytosol_9] + MNXM3 [cytosol_9] + MNXM145924 [cytosol_9] -> Salmochelin-S4 [extracellular space] + MNXM1 [cytosol_9] + MNXM9 [cytosol_9] + MNXM40333 [cytosol_9]
   Genes: HLX52_01380

6345. MNXR162653_e9
   Serine-glutamine-glycine tripeptide [extracellular space] + H2O [cytosol_9] + MNXM3 [cytosol_9] -> MNXM1 [cytosol_9] + MNXM9 [cytosol_9] + MNXM40333 [cytosol_9] + MNXM1094117 [cytosol_9]

6346. MNXR162665_e9
   MNXM1104857 [extracellular space] + H2O [cytosol_9] + MNXM3 [cytosol_9] -> MNXM1 [cytosol_9] + MNXM9 [cytosol_9] + MNXM40333 [cytosol_9] + MNXM1104857 [cytosol_9]
   Genes: HLX52_02855

6347. MNXR104655_e9
   Sulfate [extracellular space] + H2O [cytosol_9] + MNXM3 [cytosol_9] -> MNXM1 [cytosol_9] + MNXM9 [cytosol_9] + MNXM40333 [cytosol_9] + MNXM58 [cytosol_9]
   Genes: HLX52_13835

6348. MNXR191962_e3
   H+ [extracellular space] + Hypoxanthine [extracellular space] -> MNXM1 [cytosol_3] + MNXM732487 [cytosol_3]
   Genes: HLX45_05855 or (HLX45_05845 and HLX45_05855)

6349. MNXR191962_e1
   H+ [extracellular space] + Hypoxanthine [extracellular space] -> MNXM1 [cytosol_1] + MNXM732487 [cytosol_1]
   Genes: HLX43_12395

6350. export_MNXM732487_1
   MNXM732487 [cytosol_1] -> Hypoxanthine [extracellular space]

6351. MNXR156659_e1
   MNXM1092468 [extracellular space] -> MNXM1092468 [cytosol_1]

6352. MNXR156659_e1_r
   MNXM1092468 [cytosol_1] -> MNXM1092468 [extracellular space]